A KEGG organism pathway
Organism: Corynebacterium pseudotuberculosis 267 (Prokaryotes > Bacteria > Actinomycetota > Corynebacterium) (part 1 of 5)
Genes are placed on KEGG's reference pathway by orthology. The organism may not use every step.

[Reaction sequence 1]
1. Acetyl-[acyl-carrier protein] + Malonyl-[acyl-carrier protein] <=> Acetoacetyl-[acp]. Acetyl-[acyl-carrier protein] + Malonyl-[acyl-carrier protein] <=> Acetoacetyl-[acp] + CO2 + Acyl-carrier protein (R04355, EC 2.3.1.-). Catalysed by fatty acid synthase, bacteria type: fas (Cp267_1711).
2. Acetoacetyl-[acp] <=> (3R)-3-Hydroxybutanoyl-[acyl-carrier protein]. (3R)-3-Hydroxybutanoyl-[acyl-carrier protein] + NADP+ <=> Acetoacetyl-[acp] + NADPH + H+ (R04533, EC 2.3.1.-). Catalysed by fatty acid synthase, bacteria type: fas.
3. (3R)-3-Hydroxybutanoyl-[acyl-carrier protein] <=> But-2-enoyl-[acyl-carrier protein]. (3R)-3-Hydroxybutanoyl-[acyl-carrier protein] <=> But-2-enoyl-[acyl-carrier protein] + H2O (R04428, EC 2.3.1.-). Catalysed by fatty acid synthase, bacteria type: fas.
4. But-2-enoyl-[acyl-carrier protein] <=> Butyryl-[acp]. Butyryl-[acp] + NAD+ <=> But-2-enoyl-[acyl-carrier protein] + NADH + H+ (R04429, EC 2.3.1.-). Catalysed by fatty acid synthase, bacteria type: fas.
5. Butyryl-[acp] + Malonyl-[acyl-carrier protein] <=> 3-Oxohexanoyl-[acp]. Butyryl-[acp] + Malonyl-[acyl-carrier protein] <=> 3-Oxohexanoyl-[acp] + CO2 + Acyl-carrier protein (R04952, EC 2.3.1.-). Catalysed by fatty acid synthase, bacteria type: fas.
6. 3-Oxohexanoyl-[acp] <=> (3R)-3-Hydroxyhexanoyl-[acyl-carrier protein]. (3R)-3-Hydroxyhexanoyl-[acyl-carrier protein] + NADP+ <=> 3-Oxohexanoyl-[acp] + NADPH + H+ (R04953, EC 2.3.1.-). Catalysed by fatty acid synthase, bacteria type: fas.
7. (3R)-3-Hydroxyhexanoyl-[acyl-carrier protein] <=> trans-Hex-2-enoyl-[acp]. (3R)-3-Hydroxyhexanoyl-[acyl-carrier protein] <=> trans-Hex-2-enoyl-[acp] + H2O (R04954, EC 2.3.1.-). Catalysed by fatty acid synthase, bacteria type: fas.
8. trans-Hex-2-enoyl-[acp] <=> Hexanoyl-[acp]. Hexanoyl-[acp] + NAD+ <=> trans-Hex-2-enoyl-[acp] + NADH + H+ (R04955, EC 2.3.1.-). Catalysed by fatty acid synthase, bacteria type: fas.
9. Hexanoyl-[acp] + Malonyl-[acyl-carrier protein] <=> 3-Oxooctanoyl-[acp]. Hexanoyl-[acp] + Malonyl-[acyl-carrier protein] <=> 3-Oxooctanoyl-[acp] + CO2 + Acyl-carrier protein (R04957, EC 2.3.1.-). Catalysed by fatty acid synthase, bacteria type: fas.
10. 3-Oxooctanoyl-[acp] <=> (3R)-3-Hydroxyoctanoyl-[acyl-carrier protein]. (3R)-3-Hydroxyoctanoyl-[acyl-carrier protein] + NADP+ <=> 3-Oxooctanoyl-[acp] + NADPH + H+ (R04536, EC 2.3.1.-). Catalysed by fatty acid synthase, bacteria type: fas.
11. (3R)-3-Hydroxyoctanoyl-[acyl-carrier protein] <=> trans-Oct-2-enoyl-[acp]. (3R)-3-Hydroxyoctanoyl-[acyl-carrier protein] <=> trans-Oct-2-enoyl-[acp] + H2O (R04537, EC 2.3.1.-). Catalysed by fatty acid synthase, bacteria type: fas.
12. trans-Oct-2-enoyl-[acp] <=> Octanoyl-[acp]. Octanoyl-[acp] + NAD+ <=> trans-Oct-2-enoyl-[acp] + NADH + H+ (R04958, EC 2.3.1.-). Catalysed by fatty acid synthase, bacteria type: fas.
13. Octanoyl-[acp] + Malonyl-[acyl-carrier protein] <=> 3-Oxodecanoyl-[acp]. Octanoyl-[acp] + Malonyl-[acyl-carrier protein] <=> 3-Oxodecanoyl-[acp] + CO2 + Acyl-carrier protein (R04960, EC 2.3.1.-). Catalysed by fatty acid synthase, bacteria type: fas.
14. 3-Oxodecanoyl-[acp] <=> (3R)-3-Hydroxydecanoyl-[acyl-carrier protein]. (3R)-3-Hydroxydecanoyl-[acyl-carrier protein] + NADP+ <=> 3-Oxodecanoyl-[acp] + NADPH (R04534, EC 2.3.1.-). Catalysed by fatty acid synthase, bacteria type: fas.
15. (3R)-3-Hydroxydecanoyl-[acyl-carrier protein] <=> trans-Dec-2-enoyl-[acp]. (3R)-3-Hydroxydecanoyl-[acyl-carrier protein] <=> trans-Dec-2-enoyl-[acp] + H2O (R04535, EC 2.3.1.-). Catalysed by fatty acid synthase, bacteria type: fas.
16. trans-Dec-2-enoyl-[acp] <=> Decanoyl-[acp]. Decanoyl-[acp] + NAD+ <=> trans-Dec-2-enoyl-[acp] + NADH + H+ (R04961, EC 2.3.1.-). Catalysed by fatty acid synthase, bacteria type: fas.
17. Decanoyl-[acp] + Malonyl-[acyl-carrier protein] <=> 3-Oxododecanoyl-[acp]. Decanoyl-[acp] + Malonyl-[acyl-carrier protein] <=> 3-Oxododecanoyl-[acp] + CO2 + Acyl-carrier protein (R04963, EC 2.3.1.-). Catalysed by fatty acid synthase, bacteria type: fas.
18. 3-Oxododecanoyl-[acp] <=> (3R)-3-Hydroxydodecanoyl-[acyl-carrier protein]. (3R)-3-Hydroxydodecanoyl-[acyl-carrier protein] + NADP+ <=> 3-Oxododecanoyl-[acp] + NADPH + H+ (R04964, EC 2.3.1.-). Catalysed by fatty acid synthase, bacteria type: fas.
19. (3R)-3-Hydroxydodecanoyl-[acyl-carrier protein] <=> trans-Dodec-2-enoyl-[acp]. (3R)-3-Hydroxydodecanoyl-[acyl-carrier protein] <=> trans-Dodec-2-enoyl-[acp] + H2O (R04965, EC 2.3.1.-). Catalysed by fatty acid synthase, bacteria type: fas.
20. trans-Dodec-2-enoyl-[acp] <=> Dodecanoyl-[acyl-carrier protein]. Dodecanoyl-[acyl-carrier protein] + NAD+ <=> trans-Dodec-2-enoyl-[acp] + NADH + H+ (R04724, EC 2.3.1.-). Catalysed by fatty acid synthase, bacteria type: fas.
21. Dodecanoyl-[acyl-carrier protein] + Malonyl-[acyl-carrier protein] <=> 3-Oxotetradecanoyl-[acp]. Dodecanoyl-[acyl-carrier protein] + Malonyl-[acyl-carrier protein] <=> 3-Oxotetradecanoyl-[acp] + CO2 + Acyl-carrier protein (R04726, EC 2.3.1.-). Catalysed by fatty acid synthase, bacteria type: fas.
22. 3-Oxotetradecanoyl-[acp] <=> (3R)-3-Hydroxytetradecanoyl-[acyl-carrier protein]. (3R)-3-Hydroxytetradecanoyl-[acyl-carrier protein] + NADP+ <=> 3-Oxotetradecanoyl-[acp] + NADPH + H+ (R04566, EC 2.3.1.-). Catalysed by fatty acid synthase, bacteria type: fas.
23. (3R)-3-Hydroxytetradecanoyl-[acyl-carrier protein] <=> trans-Tetradec-2-enoyl-[acp]. (3R)-3-Hydroxytetradecanoyl-[acyl-carrier protein] <=> trans-Tetradec-2-enoyl-[acp] + H2O (R04568, EC 2.3.1.-). Catalysed by fatty acid synthase, bacteria type: fas.
24. trans-Tetradec-2-enoyl-[acp] <=> Tetradecanoyl-[acp]. Tetradecanoyl-[acp] + NAD+ <=> trans-Tetradec-2-enoyl-[acp] + NADH + H+ (R04966, EC 2.3.1.-). Catalysed by fatty acid synthase, bacteria type: fas.
25. Tetradecanoyl-[acp] + Malonyl-[acyl-carrier protein] <=> 3-Oxohexadecanoyl-[acp]. Tetradecanoyl-[acp] + Malonyl-[acyl-carrier protein] <=> 3-Oxohexadecanoyl-[acp] + CO2 + Acyl-carrier protein (R04968, EC 2.3.1.-). Catalysed by fatty acid synthase, bacteria type: fas.
26. 3-Oxohexadecanoyl-[acp] <=> (3R)-3-Hydroxypalmitoyl-[acyl-carrier protein]. (3R)-3-Hydroxypalmitoyl-[acyl-carrier protein] + NADP+ <=> 3-Oxohexadecanoyl-[acp] + NADPH + H+ (R04543, EC 2.3.1.-). Catalysed by fatty acid synthase, bacteria type: fas.
27. (3R)-3-Hydroxypalmitoyl-[acyl-carrier protein] <=> trans-Hexadec-2-enoyl-[acp]. (3R)-3-Hydroxypalmitoyl-[acyl-carrier protein] <=> trans-Hexadec-2-enoyl-[acp] + H2O (R04544, EC 2.3.1.-). Catalysed by fatty acid synthase, bacteria type: fas.
28. trans-Hexadec-2-enoyl-[acp] <=> Hexadecanoyl-[acp]. Hexadecanoyl-[acp] + NAD+ <=> trans-Hexadec-2-enoyl-[acp] + NADH + H+ (R04969, EC 2.3.1.-). Catalysed by fatty acid synthase, bacteria type: fas.

[Reaction sequence 2]
1. Acetyl-CoA + Oxaloacetate <=> Citrate. Citrate + CoA <=> Acetyl-CoA + H2O + Oxaloacetate (R00351, EC 2.3.3.1). Catalysed by citrate synthase: gltA (Cp267_0632).
2. Citrate <=> Isocitrate. Citrate <=> cis-Aconitate + H2O (R01325, EC 4.2.1.3). Catalysed by aconitate hydratase A / 2-methylisocitrate dehydratase: acnA (Cp267_1127). Then: Isocitrate <=> cis-Aconitate + H2O (R01900, EC 4.2.1.3). Catalysed by aconitate hydratase A / 2-methylisocitrate dehydratase: acnA. Alternatively: Citrate <=> Isocitrate (R01324, EC 4.2.1.3). Catalysed by aconitate hydratase A / 2-methylisocitrate dehydratase: acnA.
3. Isocitrate <=> 2-Oxoglutarate. Isocitrate + NADP+ <=> Oxalosuccinate + NADPH + H+ (R01899, EC 1.1.1.42). Catalysed by isocitrate dehydrogenase: icd (Cp267_0477). Then: Oxalosuccinate <=> 2-Oxoglutarate + CO2 (R00268, EC 1.1.1.42). Catalysed by isocitrate dehydrogenase: icd. Alternatively: Isocitrate + NADP+ <=> 2-Oxoglutarate + CO2 + NADPH + H+ (R00267, EC 1.1.1.42). Catalysed by isocitrate dehydrogenase: icd.
4. 2-Oxoglutarate + Enzyme N6-(lipoyl)lysine => [Dihydrolipoyllysine-residue succinyltransferase] S-succinyldihydrolipoyllysine. 2-Oxoglutarate + Thiamin diphosphate <=> 3-Carboxy-1-hydroxypropyl-ThPP + CO2 (R00621, EC 1.2.4.2). Catalysed by multifunctional 2-oxoglutarate metabolism enzyme: odhA (Cp267_0832). Then: 3-Carboxy-1-hydroxypropyl-ThPP + Enzyme N6-(lipoyl)lysine <=> [Dihydrolipoyllysine-residue succinyltransferase] S-succinyldihydrolipoyllysine + Thiamin diphosphate (R03316, EC 1.2.4.2). Catalysed by multifunctional 2-oxoglutarate metabolism enzyme: odhA. Alternatively: 2-Oxoglutarate + Enzyme N6-(lipoyl)lysine <=> [Dihydrolipoyllysine-residue succinyltransferase] S-succinyldihydrolipoyllysine + CO2 (R01700, EC 1.2.4.2). Catalysed by multifunctional 2-oxoglutarate metabolism enzyme: odhA.
5. [Dihydrolipoyllysine-residue succinyltransferase] S-succinyldihydrolipoyllysine => Succinyl-CoA + Enzyme N6-(dihydrolipoyl)lysine. Succinyl-CoA + Enzyme N6-(dihydrolipoyl)lysine <=> CoA + [Dihydrolipoyllysine-residue succinyltransferase] S-succinyldihydrolipoyllysine (R02570, EC 2.3.1.61). Catalysed by multifunctional 2-oxoglutarate metabolism enzyme: odhA.
6. Enzyme N6-(dihydrolipoyl)lysine <=> Enzyme N6-(lipoyl)lysine. Enzyme N6-(dihydrolipoyl)lysine + NAD+ <=> Enzyme N6-(lipoyl)lysine + NADH + H+ (R07618, EC 1.8.1.4). Catalysed by dihydrolipoyl dehydrogenase: lpd (Cp267_0254).
7. Succinyl-CoA <=> Succinate. Succinyl-CoA + Acetate <=> Acetyl-CoA + Succinate (R10343, EC 2.8.3.18). Catalysed by succinyl-CoA:acetate CoA-transferase: cat1 (Cp267_1776).
8. Succinate <=> Fumarate. Quinone + Succinate <=> Hydroquinone + Fumarate (R02164, EC 1.3.5.1). Catalysed by succinate dehydrogenase flavoprotein subunit: sdhA (Cp267_0257); succinate dehydrogenase iron-sulfur subunit: sdhB (Cp267_0258); succinate dehydrogenase cytochrome b subunit: sdhC (Cp267_0256).
9. Fumarate <=> (S)-Malate. (S)-Malate <=> Fumarate + H2O (R01082, EC 4.2.1.2). Catalysed by fumarate hydratase, class II: fumC (Cp267_0771).
10. (S)-Malate <=> Oxaloacetate. (S)-Malate + NAD+ <=> Oxaloacetate + NADH + H+ (R00342, EC 1.1.1.37). Catalysed by malate dehydrogenase: mdh (Cp267_1658). Alternatively: (S)-Malate + Quinone <=> Oxaloacetate + Hydroquinone (R00361, EC 1.1.5.4). Catalysed by malate dehydrogenase (quinone): mqo (Cp267_1349).

[Reaction sequence 3]
1. 5-Phospho-alpha-D-ribose 1-diphosphate + L-Glutamine <=> 5-Phosphoribosylamine. 5-Phosphoribosylamine + Diphosphate + L-Glutamate <=> L-Glutamine + 5-Phospho-alpha-D-ribose 1-diphosphate + H2O (R01072, EC 2.4.2.14). Catalysed by amidophosphoribosyltransferase: purF (Cp267_1792).
2. 5-Phosphoribosylamine <=> 5'-Phosphoribosylglycinamide. ATP + 5-Phosphoribosylamine + Glycine <=> ADP + Orthophosphate + 5'-Phosphoribosylglycinamide (R04144, EC 6.3.4.13). Catalysed by phosphoribosylamine---glycine ligase: purD (Cp267_1807).
3. 5'-Phosphoribosylglycinamide <=> 5'-Phosphoribosyl-N-formylglycinamide. 10-Formyltetrahydrofolate + 5'-Phosphoribosylglycinamide <=> Tetrahydrofolate + 5'-Phosphoribosyl-N-formylglycinamide (R04325, EC 2.1.2.2). Catalysed by phosphoribosylglycinamide formyltransferase 1: purN (Cp267_0674). Alternatively: Formate + ATP + 5'-Phosphoribosylglycinamide <=> ADP + Orthophosphate + 5'-Phosphoribosyl-N-formylglycinamide (R06974, EC 6.3.1.21). Catalysed by phosphoribosylglycinamide formyltransferase 2: purT (Cp267_1908).
4. 5'-Phosphoribosyl-N-formylglycinamide <=> 2-(Formamido)-N1-(5'-phosphoribosyl)acetamidine. ATP + 5'-Phosphoribosyl-N-formylglycinamide + L-Glutamine + H2O <=> ADP + Orthophosphate + 2-(Formamido)-N1-(5'-phosphoribosyl)acetamidine + L-Glutamate (R04463, EC 6.3.5.3). Catalysed by phosphoribosylformylglycinamidine synthase subunit PurS: purS (Cp267_1799); phosphoribosylformylglycinamidine synthase subunit PurQ / glutaminase: purQ (Cp267_1798); phosphoribosylformylglycinamidine synthase subunit PurL: purL (Cp267_1797).
5. 2-(Formamido)-N1-(5'-phosphoribosyl)acetamidine <=> Aminoimidazole ribotide. ATP + 2-(Formamido)-N1-(5'-phosphoribosyl)acetamidine <=> ADP + Orthophosphate + Aminoimidazole ribotide (R04208, EC 6.3.3.1). Catalysed by phosphoribosylformylglycinamidine cyclo-ligase: purM (Cp267_1791).
6. Aminoimidazole ribotide <=> 5-Carboxyamino-1-(5-phospho-D-ribosyl)imidazole. ATP + Aminoimidazole ribotide + HCO3- <=> ADP + Orthophosphate + 5-Carboxyamino-1-(5-phospho-D-ribosyl)imidazole (R07404, EC 6.3.4.18). Catalysed by 5-(carboxyamino)imidazole ribonucleotide synthase: purK (Cp267_0512).
7. 5-Carboxyamino-1-(5-phospho-D-ribosyl)imidazole <=> 1-(5-Phospho-D-ribosyl)-5-amino-4-imidazolecarboxylate (R07405, EC 5.4.99.18). Catalysed by 5-(carboxyamino)imidazole ribonucleotide mutase: purE (Cp267_0513).
8. 1-(5-Phospho-D-ribosyl)-5-amino-4-imidazolecarboxylate <=> 1-(5'-Phosphoribosyl)-5-amino-4-(N-succinocarboxamide)-imidazole. ATP + 1-(5-Phospho-D-ribosyl)-5-amino-4-imidazolecarboxylate + L-Aspartate <=> ADP + Orthophosphate + 1-(5'-Phosphoribosyl)-5-amino-4-(N-succinocarboxamide)-imidazole (R04591, EC 6.3.2.6). Catalysed by phosphoribosylaminoimidazole-succinocarboxamide synthase: purC (Cp267_1803).
9. 1-(5'-Phosphoribosyl)-5-amino-4-(N-succinocarboxamide)-imidazole <=> 1-(5'-Phosphoribosyl)-5-amino-4-imidazolecarboxamide. 1-(5'-Phosphoribosyl)-5-amino-4-(N-succinocarboxamide)-imidazole <=> Fumarate + 1-(5'-Phosphoribosyl)-5-amino-4-imidazolecarboxamide (R04559, EC 4.3.2.2). Catalysed by adenylosuccinate lyase: purB (Cp267_1804).
10. 1-(5'-Phosphoribosyl)-5-amino-4-imidazolecarboxamide <=> 1-(5'-Phosphoribosyl)-5-formamido-4-imidazolecarboxamide. 10-Formyltetrahydrofolate + 1-(5'-Phosphoribosyl)-5-amino-4-imidazolecarboxamide <=> Tetrahydrofolate + 1-(5'-Phosphoribosyl)-5-formamido-4-imidazolecarboxamide (R04560, EC 2.1.2.3). Catalysed by phosphoribosylaminoimidazolecarboxamide formyltransferase / IMP cyclohydrolase: purH (Cp267_0675).
11. 1-(5'-Phosphoribosyl)-5-formamido-4-imidazolecarboxamide <=> IMP. IMP + H2O <=> 1-(5'-Phosphoribosyl)-5-formamido-4-imidazolecarboxamide (R01127, EC 3.5.4.10). Catalysed by phosphoribosylaminoimidazolecarboxamide formyltransferase / IMP cyclohydrolase: purH.

[Reaction sequence 4]
1. beta-D-Glucose 6-phosphate <=> D-Glucono-1,5-lactone 6-phosphate. beta-D-Glucose 6-phosphate + NADP+ <=> D-Glucono-1,5-lactone 6-phosphate + NADPH + H+ (R02736, EC 1.1.1.363, 1.1.1.49). Catalysed by glucose-6-phosphate 1-dehydrogenase: zwf (Cp267_1151). Alternatively: beta-D-Glucose 6-phosphate + NAD+ <=> D-Glucono-1,5-lactone 6-phosphate + NADH + H+ (R10907, EC 1.1.1.363). Catalysed by glucose-6-phosphate 1-dehydrogenase: zwf.
2. D-Glucono-1,5-lactone 6-phosphate <=> 6-Phospho-D-gluconate. D-Glucono-1,5-lactone 6-phosphate + H2O <=> 6-Phospho-D-gluconate (R02035, EC 3.1.1.31). Catalysed by 6-phosphogluconolactonase: pgl (Cp267_1153).
3. 6-Phospho-D-gluconate <=> D-Ribulose 5-phosphate. 6-Phospho-D-gluconate + NADP+ <=> D-Ribulose 5-phosphate + CO2 + NADPH + H+ (R01528, EC 1.1.1.44). Catalysed by 6-phosphogluconate dehydrogenase: gnd (Cp267_1053). Alternatively: 6-Phospho-D-gluconate + NAD+ <=> D-Ribulose 5-phosphate + CO2 + NADH + H+ (R10221, EC 1.1.1.343). Catalysed by 6-phosphogluconate dehydrogenase: gnd.
4. D-Ribulose 5-phosphate <=> D-Xylulose 5-phosphate (R01529, EC 5.1.3.1). Catalysed by ribulose-phosphate 3-epimerase: rpe (Cp267_1168).
5. From the product of step 3: D-Ribulose 5-phosphate <=> D-Ribose 5-phosphate. D-Ribose 5-phosphate <=> D-Ribulose 5-phosphate (R01056, EC 5.3.1.6). Catalysed by ribose 5-phosphate isomerase B: rpiB (Cp267_1670).
6. D-Ribose 5-phosphate + D-Xylulose 5-phosphate <=> Sedoheptulose 7-phosphate + D-Glyceraldehyde 3-phosphate. Sedoheptulose 7-phosphate + D-Glyceraldehyde 3-phosphate <=> D-Ribose 5-phosphate + D-Xylulose 5-phosphate (R01641, EC 2.2.1.1). Catalysed by transketolase: tkt (Cp267_1149).
7. Sedoheptulose 7-phosphate + D-Glyceraldehyde 3-phosphate <=> D-Erythrose 4-phosphate + D-Fructose 6-phosphate (R08575, EC 2.2.1.2). Catalysed by transaldolase: tal (Cp267_1150).
8. D-Erythrose 4-phosphate + D-Xylulose 5-phosphate <=> D-Fructose 6-phosphate + D-Glyceraldehyde 3-phosphate. D-Fructose 6-phosphate + D-Glyceraldehyde 3-phosphate <=> D-Erythrose 4-phosphate + D-Xylulose 5-phosphate (R01067, EC 2.2.1.1). Catalysed by transketolase: tkt.
9. D-Fructose 6-phosphate <=> alpha-D-Glucose 6-phosphate. alpha-D-Glucose 6-phosphate <=> D-Fructose 6-phosphate (R13199, EC 5.3.1.9). Catalysed by glucose-6-phosphate isomerase: pgi (Cp267_0668).
10. alpha-D-Glucose 6-phosphate <=> beta-D-Glucose 6-phosphate (R02739, EC 5.1.3.15, 5.3.1.9). Catalysed by glucose-6-phosphate 1-epimerase: Cp267_2150; glucose-6-phosphate isomerase: pgi.

[Reaction sequence 5]
1. alpha-D-Glucose <=> alpha-D-Glucose 6-phosphate. ATP + alpha-D-Glucose <=> ADP + alpha-D-Glucose 6-phosphate (R01786, EC 2.7.1.2). Catalysed by glucokinase: glk (Cp267_1474), nanK (Cp267_2139). Alternatively: Polyphosphate + alpha-D-Glucose <=> Polyphosphate + alpha-D-Glucose 6-phosphate (R02189, EC 2.7.1.63). Catalysed by polyphosphate glucokinase: ppgK (Cp267_1262).
2. alpha-D-Glucose 6-phosphate <=> D-Fructose 6-phosphate. Reaction R13199 (pgi), as in step 9 of reaction sequence 4.
3. D-Fructose 6-phosphate <=> D-Fructose 1,6-bisphosphate. ATP + D-Fructose 6-phosphate <=> ADP + D-Fructose 1,6-bisphosphate (R00756, EC 2.7.1.11). Catalysed by ATP-dependent phosphofructokinase / diphosphate-dependent phosphofructokinase: pfkA (Cp267_0915).
4. D-Fructose 1,6-bisphosphate <=> Glycerone phosphate + D-Glyceraldehyde 3-phosphate (R01068, EC 4.1.2.13). Catalysed by fructose-bisphosphate aldolase, class II: fbaA (Cp267_1932).
5. Glycerone phosphate <=> D-Glyceraldehyde 3-phosphate. D-Glyceraldehyde 3-phosphate <=> Glycerone phosphate (R01015, EC 5.3.1.1). Catalysed by triosephosphate isomerase (TIM): tpiA (Cp267_1156).
6. D-Glyceraldehyde 3-phosphate <=> 3-Phospho-D-glyceroyl phosphate. D-Glyceraldehyde 3-phosphate + Orthophosphate + NAD+ <=> 3-Phospho-D-glyceroyl phosphate + NADH + H+ (R01061, EC 1.2.1.12). Catalysed by glyceraldehyde 3-phosphate dehydrogenase (phosphorylating): gapA (Cp267_0725), gap (Cp267_1158).
7. 3-Phospho-D-glyceroyl phosphate <=> 3-Phospho-D-glycerate. ATP + 3-Phospho-D-glycerate <=> ADP + 3-Phospho-D-glyceroyl phosphate (R01512, EC 2.7.2.3). Catalysed by phosphoglycerate kinase: pgk (Cp267_1157).
8. 3-Phospho-D-glycerate <=> 2-Phospho-D-glycerate. 2-Phospho-D-glycerate <=> 3-Phospho-D-glycerate (R01518, EC 5.4.2.11). Catalysed by 2,3-bisphosphoglycerate-dependent phosphoglycerate mutase: gpmA (Cp267_0272).
9. 2-Phospho-D-glycerate <=> Phosphoenolpyruvate. 2-Phospho-D-glycerate <=> Phosphoenolpyruvate + H2O (R00658, EC 4.2.1.11). Catalysed by enolase 1/2/3: eno (Cp267_0747).
10. Phosphoenolpyruvate <=> Pyruvate. ATP + Pyruvate <=> ADP + Phosphoenolpyruvate (R00200, EC 2.7.1.40). Catalysed by pyruvate kinase: pyk (Cp267_1404).

[Reaction sequence 6]
1. 5-Phospho-alpha-D-ribose 1-diphosphate <=> 1-(5-Phospho-D-ribosyl)-ATP. 1-(5-Phospho-D-ribosyl)-ATP + Diphosphate <=> ATP + 5-Phospho-alpha-D-ribose 1-diphosphate (R01071, EC 2.4.2.17). Catalysed by ATP phosphoribosyltransferase: hisG (Cp267_1095).
2. 1-(5-Phospho-D-ribosyl)-ATP <=> Phosphoribosyl-AMP. 1-(5-Phospho-D-ribosyl)-ATP + H2O <=> Phosphoribosyl-AMP + Diphosphate (R04035, EC 3.6.1.31). Catalysed by phosphoribosyl-ATP pyrophosphohydrolase: hisE (Cp267_1096).
3. Phosphoribosyl-AMP <=> 5-(5-Phospho-D-ribosylaminoformimino)-1-(5-phosphoribosyl)-imidazole-4-carboxamide. Phosphoribosyl-AMP + H2O <=> 5-(5-Phospho-D-ribosylaminoformimino)-1-(5-phosphoribosyl)-imidazole-4-carboxamide (R04037, EC 3.5.4.19). Catalysed by phosphoribosyl-AMP cyclohydrolase: hisI (Cp267_1408).
4. 5-(5-Phospho-D-ribosylaminoformimino)-1-(5-phosphoribosyl)-imidazole-4-carboxamide <=> N-(5'-Phospho-D-1'-ribulosylformimino)-5-amino-1-(5''-phospho-D-ribosyl)-4-imidazolecarboxamide (R04640, EC 5.3.1.16). Catalysed by phosphoribosyl isomerase A: hisA (Cp267_1411).
5. N-(5'-Phospho-D-1'-ribulosylformimino)-5-amino-1-(5''-phospho-D-ribosyl)-4-imidazolecarboxamide <=> D-erythro-1-(Imidazol-4-yl)glycerol 3-phosphate. N-(5'-Phospho-D-1'-ribulosylformimino)-5-amino-1-(5''-phospho-D-ribosyl)-4-imidazolecarboxamide + L-Glutamine <=> D-erythro-1-(Imidazol-4-yl)glycerol 3-phosphate + 1-(5'-Phosphoribosyl)-5-amino-4-imidazolecarboxamide + L-Glutamate (R04558, EC 4.3.2.10). Catalysed by imidazole glycerol-phosphate synthase subunit HisF: hisF (Cp267_1409); imidazole glycerol-phosphate synthase subunit HisH: hisH (Cp267_1412).
6. D-erythro-1-(Imidazol-4-yl)glycerol 3-phosphate <=> 3-(Imidazol-4-yl)-2-oxopropyl phosphate. D-erythro-1-(Imidazol-4-yl)glycerol 3-phosphate <=> 3-(Imidazol-4-yl)-2-oxopropyl phosphate + H2O (R03457, EC 4.2.1.19). Catalysed by imidazoleglycerol-phosphate dehydratase: hisB (Cp267_1415).
7. 3-(Imidazol-4-yl)-2-oxopropyl phosphate <=> L-Histidinol phosphate. L-Histidinol phosphate + 2-Oxoglutarate <=> 3-(Imidazol-4-yl)-2-oxopropyl phosphate + L-Glutamate (R03243, EC 2.6.1.9). Catalysed by histidinol-phosphate aminotransferase: pat (Cp267_0130), hisC (Cp267_1416), cobC (Cp267_1555).
8. L-Histidinol phosphate <=> L-Histidinol. L-Histidinol phosphate + H2O <=> L-Histidinol + Orthophosphate (R03013, EC 3.1.3.15). Catalysed by histidinol-phosphatase: hisN (Cp267_0599).
9. L-Histidinol <=> L-Histidinal. L-Histidinol + NAD+ <=> L-Histidinal + NADH + H+ (R03012, EC 1.1.1.23). Catalysed by histidinol dehydrogenase: hisD (Cp267_1417).
10. L-Histidinal <=> L-Histidine. L-Histidinal + H2O + NAD+ <=> L-Histidine + NADH + H+ (R01163, EC 1.1.1.23). Catalysed by histidinol dehydrogenase: hisD.

[Reaction sequence 7]
1. L-Aspartate <=> 4-Phospho-L-aspartate. ATP + L-Aspartate <=> ADP + 4-Phospho-L-aspartate (R00480, EC 2.7.2.4). Catalysed by aspartate kinase: lysC (Cp267_0179).
2. 4-Phospho-L-aspartate <=> L-Aspartate 4-semialdehyde. L-Aspartate 4-semialdehyde + Orthophosphate + NADP+ <=> 4-Phospho-L-aspartate + NADPH + H+ (R02291, EC 1.2.1.11). Catalysed by aspartate-semialdehyde dehydrogenase: asd (Cp267_0182).
3. L-Aspartate 4-semialdehyde <=> (2S,4S)-4-Hydroxy-2,3,4,5-tetrahydrodipicolinate. L-Aspartate 4-semialdehyde + Pyruvate <=> (2S,4S)-4-Hydroxy-2,3,4,5-tetrahydrodipicolinate + H2O (R10147, EC 4.3.3.7). Catalysed by 4-hydroxy-tetrahydrodipicolinate synthase: dapA (Cp267_1321), dapA1 (Cp267_1702), nanL (Cp267_2145).
4. (2S,4S)-4-Hydroxy-2,3,4,5-tetrahydrodipicolinate <=> 2,3,4,5-Tetrahydrodipicolinate. 2,3,4,5-Tetrahydrodipicolinate + NAD+ + H2O <=> (2S,4S)-4-Hydroxy-2,3,4,5-tetrahydrodipicolinate + NADH + H+ (R04198, EC 1.17.1.8). Catalysed by 4-hydroxy-tetrahydrodipicolinate reductase: dapB (Cp267_1323). Alternatively: 2,3,4,5-Tetrahydrodipicolinate + NADP+ + H2O <=> (2S,4S)-4-Hydroxy-2,3,4,5-tetrahydrodipicolinate + NADPH + H+ (R04199, EC 1.17.1.8). Catalysed by 4-hydroxy-tetrahydrodipicolinate reductase: dapB.
5. 2,3,4,5-Tetrahydrodipicolinate <=> N-Succinyl-2-L-amino-6-oxoheptanedioate. Succinyl-CoA + 2,3,4,5-Tetrahydrodipicolinate + H2O <=> CoA + N-Succinyl-2-L-amino-6-oxoheptanedioate (R04365, EC 2.3.1.117). Catalysed by 2,3,4,5-tetrahydropyridine-2,6-dicarboxylate N-succinyltransferase: dapD (Cp267_0810), dapD1 (Cp267_0812).
6. N-Succinyl-2-L-amino-6-oxoheptanedioate <=> N-Succinyl-LL-2,6-diaminoheptanedioate. N-Succinyl-LL-2,6-diaminoheptanedioate + 2-Oxoglutarate <=> N-Succinyl-2-L-amino-6-oxoheptanedioate + L-Glutamate (R04475, EC 2.6.1.17). Catalysed by acetylornithine/N-succinyldiaminopimelate aminotransferase: argD (Cp267_0993).
7. N-Succinyl-LL-2,6-diaminoheptanedioate <=> LL-2,6-Diaminoheptanedioate. N-Succinyl-LL-2,6-diaminoheptanedioate + H2O <=> Succinate + LL-2,6-Diaminoheptanedioate (R02734, EC 3.5.1.18). Catalysed by succinyl-diaminopimelate desuccinylase: dapE (Cp267_0813).
8. LL-2,6-Diaminoheptanedioate <=> meso-2,6-Diaminoheptanedioate (R02735, EC 5.1.1.7). Catalysed by diaminopimelate epimerase: dapF (Cp267_1299).
9. meso-2,6-Diaminoheptanedioate <=> L-Lysine. meso-2,6-Diaminoheptanedioate <=> L-Lysine + CO2 (R00451, EC 4.1.1.20). Catalysed by diaminopimelate decarboxylase: lysA (Cp267_0648), lysA (Cp267_0866).

[Reaction sequence 8]
1. Cob(II)yrinate a,c diamide <=> Adenosyl cobyrinate a,c diamide. 2 ATP + 2 Cob(II)yrinate a,c diamide + [Reduced NADPH---hemoprotein reductase] <=> 2 Triphosphate + 2 Adenosyl cobyrinate a,c diamide + [Oxidized NADPH---hemoprotein reductase] (R12184, EC 2.5.1.17). Catalysed by cob(I)alamin adenosyltransferase: yvqK (Cp267_1765); cob(I)alamin adenosyltransferase: cobO (Cp267_1346).
2. Adenosyl cobyrinate a,c diamide <=> Adenosyl cobyrinate hexaamide. Adenosyl cobyrinate a,c diamide + 4 L-Glutamine + 4 ATP + 4 H2O <=> Adenosyl cobyrinate hexaamide + 4 L-Glutamate + 4 Orthophosphate + 4 ADP (R05225, EC 6.3.5.10). Catalysed by adenosylcobyric acid synthase: cobQ (Cp267_1353).
3. Adenosyl cobyrinate hexaamide <=> Adenosyl cobinamide. ATP + Adenosyl cobyrinate hexaamide + (R)-1-Aminopropan-2-ol <=> ADP + Orthophosphate + Adenosyl cobinamide (R07302, EC 6.3.1.10). Catalysed by adenosylcobinamide-phosphate synthase: cobD (Cp267_1559).
4. Adenosyl cobinamide <=> Adenosyl cobinamide phosphate. Adenosyl cobinamide + ATP <=> Adenosyl cobinamide phosphate + ADP (R05221, EC 2.7.1.156). Catalysed by adenosylcobinamide kinase / adenosylcobinamide-phosphate guanylyltransferase: cobU (Cp267_1489). Alternatively: Adenosyl cobinamide + GTP <=> Adenosyl cobinamide phosphate + GDP (R06558, EC 2.7.1.156). Catalysed by adenosylcobinamide kinase / adenosylcobinamide-phosphate guanylyltransferase: cobU.
- Alternative to steps 3-4: Adenosyl cobyrinate hexaamide <=> Adenosyl cobinamide phosphate. Adenosyl cobyrinate hexaamide + D-1-Aminopropan-2-ol O-phosphate + ATP <=> Adenosyl cobinamide phosphate + ADP + Orthophosphate (R06529, EC 6.3.1.10). Catalysed by adenosylcobinamide-phosphate synthase: cobD.
5. Adenosyl cobinamide phosphate <=> Adenosine-GDP-cobinamide. Adenosyl cobinamide phosphate + GTP <=> Adenosine-GDP-cobinamide + Diphosphate (R05222, EC 2.7.7.62). Catalysed by adenosylcobinamide kinase / adenosylcobinamide-phosphate guanylyltransferase: cobU.
6. New starting compound: Dimethylbenzimidazole <=> N1-(5-Phospho-alpha-D-ribosyl)-5,6-dimethylbenzimidazole. Nicotinate D-ribonucleotide + Dimethylbenzimidazole <=> Nicotinate + N1-(5-Phospho-alpha-D-ribosyl)-5,6-dimethylbenzimidazole + H+ (R04148, EC 2.4.2.21). Catalysed by nicotinate-nucleotide--dimethylbenzimidazole phosphoribosyltransferase: cobT (Cp267_1490).
7. N1-(5-Phospho-alpha-D-ribosyl)-5,6-dimethylbenzimidazole <=> alpha-Ribazole. N1-(5-Phospho-alpha-D-ribosyl)-5,6-dimethylbenzimidazole + H2O <=> alpha-Ribazole + Orthophosphate (R04594, EC 3.1.3.73). Catalysed by ribonuclease H / adenosylcobalamin/alpha-ribazole phosphatase: Cp267_1552.
8. Adenosine-GDP-cobinamide + alpha-Ribazole <=> Cobamide coenzyme. Cobamide coenzyme + GMP <=> Adenosine-GDP-cobinamide + alpha-Ribazole (R05223, EC 2.7.8.26). Catalysed by adenosylcobinamide-GDP ribazoletransferase: cobS (Cp267_1491).

[Reaction sequence 9]
1. Oxaloacetate <=> Phosphoenolpyruvate. GTP + Oxaloacetate <=> GDP + Phosphoenolpyruvate + CO2 (R00431, EC 4.1.1.32). Catalysed by phosphoenolpyruvate carboxykinase (GTP): pckG (Cp267_2016). Alternatively: ITP + Oxaloacetate <=> IDP + Phosphoenolpyruvate + CO2 (R00726, EC 4.1.1.32). Catalysed by phosphoenolpyruvate carboxykinase (GTP): pckG.
2. Phosphoenolpyruvate <=> 2-Phospho-D-glycerate. Reaction R00658 (eno), as in step 9 of reaction sequence 5.
3. 2-Phospho-D-glycerate <=> 3-Phospho-D-glycerate. Reaction R01518 (gpmA), as in step 8 of reaction sequence 5.
4. 3-Phospho-D-glycerate <=> 3-Phospho-D-glyceroyl phosphate. Reaction R01512 (pgk), as in step 7 of reaction sequence 5.
5. 3-Phospho-D-glyceroyl phosphate <=> D-Glyceraldehyde 3-phosphate. Reaction R01061 (gapA, gap), as in step 6 of reaction sequence 5.
6. D-Glyceraldehyde 3-phosphate <=> Glycerone phosphate. Reaction R01015 (tpiA), as in step 5 of reaction sequence 5.
7. Glycerone phosphate + D-Glyceraldehyde 3-phosphate <=> D-Fructose 1,6-bisphosphate. Reaction R01068 (fbaA), as in step 4 of reaction sequence 5.
8. D-Fructose 1,6-bisphosphate <=> D-Fructose 6-phosphate. D-Fructose 1,6-bisphosphate + H2O <=> D-Fructose 6-phosphate + Orthophosphate (R00762, EC 3.1.3.11). Catalysed by fructose-1,6-bisphosphatase II: glpX (Cp267_0772).

[Reaction sequence 10]
1. D-Glyceraldehyde 3-phosphate + Pyruvate <=> 1-Deoxy-D-xylulose 5-phosphate. Pyruvate + D-Glyceraldehyde 3-phosphate <=> 1-Deoxy-D-xylulose 5-phosphate + CO2 (R05636, EC 2.2.1.7). Catalysed by 1-deoxy-D-xylulose-5-phosphate synthase: dxs (Cp267_1253).
2. 1-Deoxy-D-xylulose 5-phosphate <=> 2-C-Methyl-D-erythritol 4-phosphate. 2-C-Methyl-D-erythritol 4-phosphate + NADP+ <=> 1-Deoxy-D-xylulose 5-phosphate + NADPH + H+ (R05688, EC 1.1.1.267). Catalysed by 1-deoxy-D-xylulose-5-phosphate reductoisomerase: dxr (Cp267_1358).
3. 2-C-Methyl-D-erythritol 4-phosphate <=> 4-(Cytidine 5'-diphospho)-2-C-methyl-D-erythritol. 2-C-Methyl-D-erythritol 4-phosphate + CTP <=> 4-(Cytidine 5'-diphospho)-2-C-methyl-D-erythritol + Diphosphate (R05633, EC 2.7.7.60). Catalysed by 2-C-methyl-D-erythritol 4-phosphate cytidylyltransferase: ispD (Cp267_1830).
4. 4-(Cytidine 5'-diphospho)-2-C-methyl-D-erythritol <=> 2-Phospho-4-(cytidine 5'-diphospho)-2-C-methyl-D-erythritol. 4-(Cytidine 5'-diphospho)-2-C-methyl-D-erythritol + ATP <=> 2-Phospho-4-(cytidine 5'-diphospho)-2-C-methyl-D-erythritol + ADP (R05634, EC 2.7.1.148). Catalysed by 4-diphosphocytidyl-2-C-methyl-D-erythritol kinase: ispE (Cp267_0713).

This pathway is Metabolic pathways - Corynebacterium pseudotuberculosis 267.
KEGG pathway cor01100
Class: Pathway map
